Biosynthesis of steroids in Acinetobacter baumannii strain 470.3352
Subsystem of iCN718 strain model 470.3352, a genome-scale metabolic model of Acinetobacter baumannii strain 470.3352. It holds 10 reactions and 7 genes.

- Glyceraldehyde 3-phosphate + H+ + Pyruvate → CO2 + 1-deoxy-D-xylulose 5-phosphate in the cytosol. 1-deoxy-D-xylulose 5-phosphate synthase (EC 2.2.1.7), encoded by ABAYE0381.
- 1-deoxy-D-xylulose 5-phosphate + H+ + NADPH → 2-C-methyl-D-erythritol 4-phosphate + NADP+ in the cytosol. 1-deoxy-D-xylulose reductoisomerase (EC 1.1.1.267), encoded by ABAYE1581.
- 2-C-methyl-D-erythritol 4-phosphate + CTP C9H12N3O14P3 + H+ → 4-(cytidine 5'-diphospho)-2-C-methyl-D-erythritol + Diphosphate in the cytosol. 2-C-methyl-D-erythritol 4-phosphate cytidylyltransferase (EC 2.7.7.60), encoded by ABAYE1672.
- 2-phospho-4-(cytidine 5'-diphospho)-2-C-methyl-D-erythritol → 2-C-methyl-D-erythritol 2,4-cyclodiphosphate + CMP C9H12N3O8P in the cytosol. 2-C-methyl-D-erythritol 2,4-cyclodiphosphate synthase (EC 4.6.1.12), encoded by ABAYE1569.
- 2-C-methyl-D-erythritol 2,4-cyclodiphosphate + NADH → 1-hydroxy-2-methyl-2-(E)-butenyl 4-diphosphate + H2O + NAD+ in the cytosol. 2C-methyl-D-erythritol 2,4 cyclodiphosphate dehydratase, encoded by ABAYE3263.
- 1-hydroxy-2-methyl-2-(E)-butenyl 4-diphosphate + H+ + NADH → H2O + Isopentenyl diphosphate + NAD+ in the cytosol. 1-hydroxy-2-methyl-2-(E)-butenyl 4-diphosphate reductase (ipdp) (EC 1.17.1.2), encoded by ABAYE0313.
- Dimethylallyl diphosphate + Isopentenyl diphosphate → Geranyl diphosphate + Diphosphate in the cytosol. Dimethylallyltranstransferase (EC 2.5.1.1), encoded by ABAYE0722.
- Geranyl diphosphate + Isopentenyl diphosphate → Farnesyl diphosphate + Diphosphate in the cytosol. Geranyltranstransferase (EC 2.5.1.10), encoded by ABAYE0722.
- Geranylgeranyl diphosphate C20H33O7P2 + Isopentenyl diphosphate → All trans Pentaprenyl diphosphate C25H41O7P2 + Diphosphate in the cytosol. Geranylgeranyltranstransferase (EC 2.5.1.81), no gene assigned.
- All trans Hexaprenyl diphosphate C30H49O7P2 + Isopentenyl diphosphate → All-trans-Heptaprenyl diphosphate + Diphosphate in the cytosol. Trans-hexaprenyltranstransferase (EC 2.5.1.-), no gene assigned.